L-valine biosynthesis in an organism or community that the file does not name
Subsystem of GCA_029023865.1 (dienerlab/2026_strain_course), a genome-scale metabolic model of an organism or community that the file does not name. It holds 21 reactions and 7 genes.

1. L-Leucine:2-oxoglutarate aminotransferase (rxn00806_c0), EC 2.6.1.42
   2-Oxoglutarate + L-Leucine <=> L-Glutamate + 4MOP  (cytosol)
   Genes: CP118969_1_1305

2. L-Valine:2-oxoglutarate aminotransferase (rxn00903_c0), EC 2.6.1.42
   2-Oxoglutarate + L-Valine <=> L-Glutamate + 3-Methyl-2-oxobutanoate  (cytosol)
   Genes: CP118969_1_1305

3. L-Isoleucine:2-oxoglutarate aminotransferase (rxn01575_c0), EC 2.6.1.42
   2-Oxoglutarate + L-Isoleucine <=> L-Glutamate + 3MOP  (cytosol)
   Genes: CP118969_1_1305

4. (R)-2,3-Dihydroxy-3-methylbutanoate:NADP+ oxidoreductase (isomerizing) (rxn15466_c0), EC 1.1.1.86
   NADP + (2R)-2,3-dihydroxy-3-methylbutanoate <=> H+ + NADPH + (2S)-2-hydroxy-2-methyl-3-oxobutanoate  (cytosol)
   Genes: CP118969_1_1224

5. (S)-2-Acetolactate pyruvate-lyase (carboxylating) (rxn15491_c0), EC 2.2.1.6
   TPP + (2S)-2-hydroxy-2-methyl-3-oxobutanoate <=> Pyruvate + 2-Hydroxyethyl-ThPP  (cytosol)
   Genes: CP118969_1_1222 and CP118969_1_1223

6. pyruvate:pyruvate acetaldehydetransferase (decarboxylating) (rxn00003_c0), EC 2.2.1.6
   H+ + 2 Pyruvate => CO2 + ALCTT  (cytosol)
   Genes: CP118969_1_1222 and CP118969_1_1223

7. 2-Acetolactate pyruvate-lyase (carboxylating) (rxn02185_c0), EC 2.2.1.6
   ALCTT + TPP <=> Pyruvate + 2-Hydroxyethyl-ThPP  (cytosol)
   Genes: CP118969_1_1222 and CP118969_1_1223

8. pyruvate:thiamin diphosphate acetaldehydetransferase (decarboxylating) (rxn00011_c0), EC 2.2.1.6
   H+ + Pyruvate + TPP => CO2 + 2-Hydroxyethyl-ThPP  (cytosol)
   Genes: CP118969_1_1222 and (CP118969_1_1223 or CP118969_1_62) and CP118969_1_61

9. (S)-2-Aceto-2-hydroxybutanoate pyruvate-lyase (carboxylating) (rxn03194_c0), EC 2.2.1.6
   2-Hydroxyethyl-ThPP + 2-Oxobutyrate <=> TPP + 2-Aceto-2-hydroxybutanoate  (cytosol)
   Genes: CP118969_1_1222 and CP118969_1_1223

10. (S)-2-Aceto-2-hydroxybutanoate:NADP+ oxidoreductase (isomerizing) (rxn03436_c0), EC 1.1.1.86
   2-Aceto-2-hydroxybutanoate <=> (R)-3-Hydroxy-3-methyl-2-oxopentanoate  (cytosol)
   Genes: CP118969_1_1224

11. (R)-2,3-Dihydroxy-3-methylpentanoate:NADP+ oxidoreductase (isomerizing) (rxn03435_c0), EC 1.1.1.86
   NADP + 2,3-Dihydroxy-3-methylvalerate <=> H+ + NADPH + (R)-3-Hydroxy-3-methyl-2-oxopentanoate  (cytosol)
   Genes: CP118969_1_1224

12. ketol-acid reductoisomerase (2-Acetolactate) (rxn08764_c0), EC 1.1.1.86
   H+ + NADPH + 2-Aceto-2-hydroxybutanoate <=> NADP + 2,3-Dihydroxy-3-methylvalerate  (cytosol)
   Genes: CP118969_1_1224

13. (R)-2,3-Dihydroxy-3-methylpentanoate hydro-lyase (rxn03437_c0), EC 4.2.1.9
   2,3-Dihydroxy-3-methylvalerate => H2O + 3MOP  (cytosol)
   Genes: CP118969_1_1221

14. dihydroxy-acid dehydratase (2,3-dihydroxy-3-methylpentanoate) (rxn09889_c0), EC 4.2.1.9
   2,3-Dihydroxy-3-methylvalerate => H2O + (R)-2-Oxo-3-methylpentanoate  (cytosol)
   Genes: CP118969_1_1221

15. pyruvate:2-oxobutanoate acetaldehydetransferase (decarboxylating) (rxn08043_c0), EC 2.2.1.6
   H+ + Pyruvate + 2-Oxobutyrate => CO2 + 2-Aceto-2-hydroxybutanoate  (cytosol)
   Genes: CP118969_1_1222 and CP118969_1_1223

16. pyruvate:pyruvate acetaldehydetransferase (decarboxylating) (rxn15021_c0), EC 2.2.1.6
   H+ + 2 Pyruvate => CO2 + (2S)-2-hydroxy-2-methyl-3-oxobutanoate  (cytosol)
   Genes: CP118969_1_1222 and CP118969_1_1223

17. (S)-2-Acetolactate methylmutase (rxn15511_c0), EC 1.1.1.86
   (2S)-2-hydroxy-2-methyl-3-oxobutanoate <=> 2-Oxo-3-hydroxyisovalerate  (cytosol)
   Genes: CP118969_1_1224

18. (R)-2,3-Dihydroxy-3-methylbutanoate:NADP+ oxidoreductase (isomerizing) (rxn03068_c0), EC 1.1.1.86
   NADP + 2,3-Dihydroxy-isovalerate <=> H+ + NADPH + 2-Oxo-3-hydroxyisovalerate  (cytosol)
   Genes: CP118969_1_1224

19. 2,3-Dihydroxy-3-methylbutanoate:NADP+ oxidoreductase (isomerizing) (rxn02186_c0), EC 1.1.1.86
   H+ + ALCTT + NADPH => NADP + 2,3-Dihydroxy-isovalerate  (cytosol)
   Genes: CP118969_1_1224

20. 2,3-Dihydroxy-3-methylbutanoate hydro-lyase (rxn00898_c0), EC 4.2.1.9
   2,3-Dihydroxy-isovalerate => H2O + 3-Methyl-2-oxobutanoate  (cytosol)
   Genes: CP118969_1_1221

21. (R)-2,3-Dihydroxy-3-methylbutanoate hydro-lyase (rxn15467_c0), EC 4.2.1.9
   (2R)-2,3-dihydroxy-3-methylbutanoate => H2O + 3-Methyl-2-oxobutanoate  (cytosol)
   Genes: CP118969_1_1221

Genes: CP118969_1_1222, CP118969_1_1223, CP118969_1_62, CP118969_1_61, CP118969_1_1305, CP118969_1_1221, CP118969_1_1224